Recon3D (esig626/Metabolic_Networks): Aminoacyl-tRNA biosynthesis
Organism: Homo sapiens
21 reactions and 39 genes.

1. L-Tyrosine:tRNA (Tyr) Ligase (AMP-Forming), EC 6.1.1.1
   Adenosine Triphosphate + L-Tyrosine + TRNA(Tyr) => Adenosine Monophosphate + Diphosphate + L-Tyrosyl-tRNA(Tyr)  (cytosol)
   Genes: YARS1 or YARS2
   KEGG R02918

2. L-Alanine:tRNA (Ala) Ligase (AMP-Forming), EC 6.1.1.7
   Adenosine Triphosphate + L-Alanine + TRNA(Ala) => Adenosine Monophosphate + Diphosphate + L-Alanyl-tRNA(Ala)  (cytosol)
   Genes: IGLL3P or AARS2
   KEGG R03038

3. L-Arginine:tRNA (Arg) Ligase (AMP-Forming), EC 6.1.1.19
   Adenosine Triphosphate + L-Arginine + TRNA(Arg) => Adenosine Monophosphate + Diphosphate + L-Arginyl-tRNA(Arg)  (cytosol)
   Genes: RARS1 or RARS2
   KEGG R03646

4. L-Asparagine:tRNA (Asn) Ligase (AMP-Forming), EC 6.1.1.22
   Adenosine Triphosphate + L-Asparagine + TRNA(Asn) => Adenosine Monophosphate + Diphosphate + L-Asparaginyl-tRNA(Asn)  (cytosol)
   Genes: NARS1 or NARS2
   KEGG R03648

5. L-Aspartate:tRNA (Asp) Ligase (AMP-Forming), EC 6.1.1.12
   Adenosine Triphosphate + L-Aspartate + TRNA(Asp) => Adenosine Monophosphate + Diphosphate + L-Aspartyl-tRNA(Asp)  (cytosol)
   Genes: DARS1 or DARS2
   KEGG R05577

6. L-Cysteine:tRNA (Cys) Ligase (AMP-Forming), EC 6.1.1.16
   Adenosine Triphosphate + L-Cysteine + TRNA(Cys) => Adenosine Monophosphate + Diphosphate + L-Cysteinyl-tRNA(Cys)  (cytosol)
   Genes: CARS1 or CARS2
   KEGG R03650

7. L-Glutamine:tRNA (Gln) Ligase (AMP-Forming), EC 6.1.1.18
   Adenosine Triphosphate + L-Glutamine + TRNA(Gln) => Adenosine Monophosphate + Diphosphate + Glutaminyl-tRNA  (cytosol)
   Genes: QARS1
   KEGG R03652

8. L-Glutamate:tRNA (Glu) Ligase (AMP-Forming), EC 6.1.1.17
   Adenosine Triphosphate + L-Glutamate + TRNA(Glu) => Adenosine Monophosphate + Diphosphate + L-Glutamyl-tRNA(Glu)  (cytosol)
   Genes: EARS2 or EPRS1
   KEGG R05578

9. Glycine:tRNA (Gly) Ligase (AMP-Forming), EC 6.1.1.14
   Adenosine Triphosphate + Glycine + TRNA(Gly) => Adenosine Monophosphate + Diphosphate + Glycyl-tRNA(Gly)  (cytosol)
   Genes: GARS1
   KEGG R03654

10. L-Histidine:tRNA (His) Ligase (AMP-Forming), EC 6.1.1.21
   Adenosine Triphosphate + L-Histidine + TRNA(His) => Adenosine Monophosphate + Diphosphate + L-Histidyl-tRNA(His)  (cytosol)
   Genes: HARS2 or HARS1
   KEGG R03655

11. L-Isoleucine:tRNA (Ile) Ligase (AMP-Forming), EC 6.1.1.5
   Adenosine Triphosphate + L-Isoleucine + TRNA(Ile) => Adenosine Monophosphate + Diphosphate + L-Isoleucyl-tRNA(Ile)  (cytosol)
   Genes: IARS2 or IARS1
   KEGG R03656

12. L-Leucine:tRNA (Leu) Ligase (AMP-Forming), EC 6.1.1.4
   Adenosine Triphosphate + L-Leucine + TRNA(Leu) => Adenosine Monophosphate + Diphosphate + L-Leucyl-tRNA(Leu)  (cytosol)
   Genes: LARS2 or LARS1
   KEGG R03657

13. L-Lysine:tRNAlys Ligase (AMP-Forming), EC 6.1.1.6
   Adenosine Triphosphate + L-Lysine + TRNA(Lys) => Adenosine Monophosphate + Diphosphate + L-Lysyl-tRNA(Lys)  (cytosol)
   Genes: KARS1
   KEGG R03658

14. L-Methionine:tRNAmet Ligase (AMP-Forming), EC 6.1.1.10
   Adenosine Triphosphate + L-Methionine + TRNA(Met) => Adenosine Monophosphate + Diphosphate + L-Methionyl-tRNA(Met)  (cytosol)
   Genes: MARS1 or MARS2
   KEGG R03659

15. 10-Formyltetrahydrofolate:L-Methionyl-tRNA N-Formyltransferase, EC 2.1.2.9
   10-Formyltetrahydrofolate + L-Methionyl-tRNA(Met) => 5,6,7,8-Tetrahydrofolate + N-Formylmethionyl-tRNA  (cytosol)
   Genes: MTFMT
   KEGG R03940

16. L-Phenylalanine:tRNA (Ala) Ligase (AMP-Forming), EC 6.1.1.20
   Adenosine Triphosphate + L-Phenylalanine + TRNA(Phe) => Adenosine Monophosphate + Diphosphate + L-Phenylalanyl-tRNA(Phe)  (cytosol)
   Genes: FARSB or FARS2 or FARSA
   KEGG R03660

17. L-Proline:tRNA (Pro) Ligase (AMP-Forming), EC 6.1.1.15
   Adenosine Triphosphate + L-Proline + TRNA(Pro) => Adenosine Monophosphate + Diphosphate + L-Prolyl-tRNA(Pro)  (cytosol)
   Genes: EPRS1 or PARS2
   KEGG R03661

18. L-Serine:tRNA (Ser) Ligase (AMP-Forming), EC 6.1.1.11
   Adenosine Triphosphate + L-Serine + TRNA(Ser) => Adenosine Monophosphate + Diphosphate + L-Seryl-tRNA(Ser)  (cytosol)
   Genes: SARS1 or SARS2
   KEGG R03662

19. L-Threonine:tRNA (Thr) Ligase (AMP-Forming), EC 6.1.1.3
   Adenosine Triphosphate + L-Threonine + TRNA(Thr) => Adenosine Monophosphate + Diphosphate + L-Threonyl-tRNA(Thr)  (cytosol)
   Genes: TARS1 or TARS2 or TARS3
   KEGG R03663

20. L-Tryptophan -tRNA (Trp) Ligase (AMP-Forming), EC 6.1.1.2
   Adenosine Triphosphate + L-Tryptophan + TRNA(Trp) => Adenosine Monophosphate + Diphosphate + L-Tryptophanyl-tRNA(Trp)  (cytosol)
   Genes: WARS2 or WARS1
   KEGG R03664

21. L-Valine:tRNAval Ligase (AMP-Forming), EC 6.1.1.9
   Adenosine Triphosphate + L-Valine + TRNA(Val) => Adenosine Monophosphate + Diphosphate + L-Valyl-tRNA(Val)  (cytosol)
   Genes: VARS2 or VARS1
   KEGG R03665